Porphyrin and chlorophyll metabolism in Sharpea azabuensis
Subsystem of 322505.0 (lanl/friendlyNets), a genome-scale metabolic model of Sharpea azabuensis. It holds 16 reactions and 1 gene.
The model file names no subsystems; reactions are grouped by the subsystem or pathway that their identifiers have in BiGG, VMH, KEGG or MetaCyc, so a group may be only a fragment of its pathway.

reaction | equation | compartment | EC | gene rule | PMID
rxn05029_c0: ATP:cobinamide Cobeta-adenosyltransferase | ATP + H+ + Cobinamide -> Triphosphate + Adenosyl cobinamide | cytosol | 2.5.1.17 | - | -
rxn03536_c0: Adenosyl cobinamide kinase | Adenosyl cobinamide + ATP -> Adenosyl cobinamide phosphate + ADP + H+ | cytosol | 2.7.1.156 | - | -
rxn03537_c0: Adenosyl cobinamide phosphate guanyltransferase | GTP + Adenosyl cobinamide phosphate -> Adenosylcobinamide-GDP + PPi + H+ | cytosol | 2.7.7.62 | - | -
rxn03538_c0: Adenosylcobalamin 5'-phosphate synthase | alpha-Ribazole + Adenosylcobinamide-GDP -> H+ + GMP + Calomide | cytosol | 2.7.8.26 | - | -
rxn02897_c0: Nicotinate-nucleotide:dimethylbenzimidazole phospho-D-ribosyltransferase | Nicotinate ribonucleotide + Dimethylbenzimidazole -> H+ + Niacin + alpha-Ribazole 5'-phosphate | cytosol | 2.4.2.21 | - | -
rxn03150_c0: alpha-ribazole 5-phosphate phosphatase | alpha-Ribazole 5'-phosphate + H2O -> alpha-Ribazole + Phosphate | cytosol | 3.1.3.73 | - | -
rxn15939_c0: 7(1)-hydroxychlorophyll-a:NAD+ oxidoreductase | NAD + 7(1)-Hydroxychlorophyll a -> NADH + H+ + Chlorophyll b | cytosol | 1.1.1.294 | - | -
rxn06937_c0: L-Glutamate:tRNA(Glu) ligase (AMP-forming) | tRNA-Glu + ATP + L-Glutamate -> L-Glutamyl-tRNA-Glu + PPi + AMP + H+ | cytosol | 6.1.1.17, 6.1.1.24 | SFD87941.1 or SFD87941.1 | -
rxn06591_c0: L-glutamate-semialdehyde: NADP+ oxidoreductase(L-glutamyl-tRNA(Glu)-forming) | NADPH + H+ + L-Glutamyl-tRNA-Glu -> NADP + L-Glutamate1-semialdehyde + tRNA-Glu | cytosol | 1.2.1.70 | - | -
rxn01629_c0: (S)-4-Amino-5-oxopentanoate 4,5-aminomutase | L-Glutamate1-semialdehyde -> 5-Aminolevulinate | cytosol | 5.4.3.8 | - | -
rxn00029_c0: 5-aminolevulinate hydro-lyase (adding 5-aminolevulinate and cyclizing; porphobilinogen-forming) | 2 5-Aminolevulinate -> 2 H2O + H+ + Porphobilinogen | cytosol | 4.2.1.24 | - | -
rxn00060_c0: porphobilinogen:(4-[2-carboxyethyl]-3-[carboxymethyl]pyrrol-2-yl)methyltransferase (hydrolysing) | 4 Porphobilinogen + H2O -> Hydroxymethylbilane + 4 NH3 | cytosol | 2.5.1.61, 4.3.1.8 | - | -
rxn02264_c0: Hydroxymethylbilane hydro-lyase(cyclizing) | Hydroxymethylbilane -> UroporphyrinogenIII + H2O | cytosol | 4.2.1.75 | - | -
rxn02287_c0: S-Adenosyl-L-methionine:uroporphyrin-III C-methyltransferase | 2 S-Adenosyl-L-methionine + UroporphyrinogenIII -> 2 S-Adenosyl-homocysteine + H+ + Precorrin 2 | cytosol | 2.1.1.107 | - | -
rxn02774_c0: S-Adenosyl-L-methionine:uroporphyrin-III C-methyltransferase | Precorrin 2 + NAD -> Sirohydrochlorin + NADH + 2 H+ | cytosol | 1.3.1.76 | - | -
rxn02056_c0: S-Adenosyl-L-methionine:uroporphyrin-III C-methyltransferase | Sirohydrochlorin + Fe2+ -> 2 H+ + Siroheme | cytosol | 4.99.1.4 | - | -